Path2Models BMID000000141006: Benzoxazinoid biosynthesis
Organism: Escherichia coli O157:H7 str. EDL933
1 reaction and 1 gene.
The model assigns no subsystems; reactions are grouped by the KEGG pathway of their KEGG reaction, so a group may be only a fragment of its pathway. Arrows are two-way because the pipeline did not curate directions.

1. (1S,2R)-1-C-(indol-3-yl)glycerol 3-phosphate D-glyceraldehyde-3-phosphate-lyase, EC 4.1.2.8, 4.2.1.20
   indole + D-glyceraldehyde 3-phosphate <=> (1S,2R)-1-C-(indol-3-yl)glycerol 3-phosphate(2-)  (intracellular)
   Genes: Z2551